Pathway: Tryptophan metabolism - Gordonia sp. X0973
KEGG pathway goo00380
Organism: Gordonia sp. X0973 (Prokaryotes > Bacteria > Actinomycetota > Gordonia)
Derived from the reference map by orthology, which does not show that the pathway is active here.
Only part of this genome's gene assignments is listed here.
Class: Metabolism > Amino acid metabolism

[Reactions]
* 3-Hydroxyanthranilate => Cinnavalininate. 2 3-Hydroxyanthranilate + 4 Oxygen <=> Cinnavalininate + 2 Superoxide + 2 Hydrogen peroxide + 2 H+ (R02670, EC 1.11.1.21). Catalysed by catalase-peroxidase: katG (HUN08_14465).
* Indole-3-acetaldehyde => Indole-3-acetate. Indole-3-acetaldehyde + NAD+ + H2O <=> Indole-3-acetate + NADH + H+ (R02678, EC 1.2.1.3). Catalysed by aldehyde dehydrogenase (NAD+): HUN08_14590.
* 2-Oxoadipate => Glutaryl-CoA. 2-Oxoadipate + CoA + NAD+ <=> Glutaryl-CoA + CO2 + NADH + H+ (R01933, EC 1.2.1.-). Catalysed by dihydrolipoyl dehydrogenase: lpdA (HUN08_02395).
* Acetoacetyl-CoA => Acetyl-CoA. 2 Acetyl-CoA <=> CoA + Acetoacetyl-CoA (R00238, EC 2.3.1.9). Catalysed by acetyl-CoA C-acetyltransferase: HUN08_06395, HUN08_17315, HUN08_17565.
* 5-Hydroxyindoleacetaldehyde => 5-Hydroxyindoleacetate. 5-Hydroxyindoleacetaldehyde + NAD+ + H2O <=> 5-Hydroxyindoleacetate + H+ + NADH (R04903, EC 1.2.1.3). Catalysed by aldehyde dehydrogenase (NAD+): HUN08_14590.
